SYN (opencobra/COBRA.papers): Oxidative phosphorylation (part 2 of 3)
Organism: Homo sapiens
9 reactions and 101 genes.

reaction | equation | compartment | EC | gene rule | PMID
(continued) ATP5ME) or (ATP5MG and NSF and ATP5MC1 and ATP5PD and ATP5PF and ATP5MF and ATP5ME and ATP5PB) or (ATP5MG and NSF and ATP5MC1 and ATP5MF and ATP5PD and ATP5PF and ATP5ME and ATP5PB) or (ATP5MG and NSF and ATP5PD and ATP5PF and ATP5MC2 and ATP5PB and ATP5MF and ATP5ME) or (NSF and ATP5MF and ATP5PB and ATP5PD and ATP5PF and ATP5ME and ATP5MC3 and ATP5MG) or (ATP5MG and ATP5MC2 and NSF and ATP5PD and ATP5MF and ATP5PB and ATP5PF and ATP5ME) or (NSF and ATP5MF and ATP5PB and ATP5PD and ATP5ME and ATP5MC3 and ATP5MG and ATP5PF) or (ATP5MC2 and NSF and ATP5PB and ATP5PD and ATP5ME and ATP5MG and ATP5MF and ATP5PF) or (ATP5MC3 and NSF and ATP5MF and ATP5PB and ATP5PD and ATP5ME and ATP5MG and ATP5PF) or (NSF and ATP5PD and ATP5PF and ATP5ME and ATP5MC3 and ATP5PB and ATP5MG and ATP5MF) or (NSF and ATP5PB and ATP5PF and ATP5PD and ATP5ME and ATP5MC3 and ATP5MG and ATP5MF) or (ATP5MG and NSF and ATP5PD and ATP5MF and ATP5PB and ATP5PF and ATP5MC1 and ATP5ME) or (NSF and ATP5MF and ATP5PB and ATP5PD and ATP5MC1 and ATP5ME and ATP5MG and ATP5PF) or (NSF and ATP5MF and ATP5PB and ATP5PD and ATP5ME and ATP5MG and ATP5PF and ATP5MC3) or (ATP5MG and NSF and ATP5PD and ATP5PF and ATP5MC2 and ATP5MF and ATP5ME and ATP5PB) or (ATP5MG and NSF and ATP5MC1 and ATP5MF and ATP5PB and ATP5PD and ATP5PF and ATP5ME) or (ATP5MG and ATP5MC2 and NSF and ATP5PD and ATP5PF and ATP5MF and ATP5ME and ATP5PB) or (NSF and ATP5PB and ATP5PD and ATP5PF and ATP5ME and ATP5MG and ATP5MC2 and ATP5MF) or (ATP5MG and NSF and ATP5PD and ATP5MF and ATP5PF and ATP5MC2 and ATP5PB and ATP5ME) or (ATP5MC3 and NSF and ATP5PD and ATP5ME and ATP5PB and ATP5MG and ATP5MF and ATP5PF) or (ATP5MG and ATP5MC2 and NSF and ATP5PD and ATP5MF and ATP5PF and ATP5PB and ATP5ME) or (NSF and ATP5PB and ATP5PD and ATP5ME and ATP5MG and ATP5MF and ATP5MC3 and ATP5PF) or (ATP5MC2 and NSF and ATP5PB and ATP5PD and ATP5PF and ATP5ME and ATP5MG and ATP5MF) or (ATP5MG and NSF and ATP5PD and ATP5MF and ATP5PF and ATP5MC3 and ATP5ME and ATP5PB) or (NSF and ATP5PB and ATP5PD and ATP5ME and ATP5MG and ATP5PF and ATP5MC3 and ATP5MF) or (ATP5MG and NSF and ATP5PD and ATP5MF and ATP5PB and ATP5PF and ATP5ME and ATP5MC3) or (ATP5MG and NSF and ATP5PD and ATP5MF and ATP5PB and ATP5PF and ATP5ME and ATP5MC3) or (ATP5MC3 and NSF and ATP5PB and ATP5PD and ATP5ME and ATP5MG and ATP5PF and ATP5MF) or (ATP5MC3 and ATP5MG and NSF and ATP5PD and ATP5MF and ATP5PB and ATP5PF and ATP5ME) or (NSF and ATP5PB and ATP5PD and ATP5MC1 and ATP5ME and ATP5MG and ATP5MF and ATP5PF) or (ATP5MG and NSF and ATP5PD and ATP5MF and ATP5MC3 and ATP5PF and ATP5ME and ATP5PB) or (NSF and ATP5PD and ATP5PF and ATP5ME and ATP5MC3 and ATP5PB and ATP5MG and ATP5MF) or (ATP5MG and NSF and ATP5PD and ATP5MF and ATP5PB and ATP5MC3 and ATP5PF and ATP5ME) or (ATP5MG and NSF and ATP5PD and ATP5PF and ATP5MF and ATP5ME and ATP5MC3 and ATP5PB) or (NSF and ATP5PB and ATP5PD and ATP5ME and ATP5MC3 and ATP5MG and ATP5MF and ATP5PF) or (ATP5MG and ATP5MC2 and NSF and ATP5PD and ATP5PB and ATP5PF and ATP5MF and ATP5ME) or (NSF and ATP5PF and ATP5PB and ATP5PD and ATP5MC1 and ATP5ME and ATP5MG and ATP5MF) or (ATP5MC3 and NSF and ATP5PD and ATP5PF and ATP5ME and ATP5PB and ATP5MG and ATP5MF) or (ATP5MG and ATP5MC2 and NSF and ATP5PD and ATP5MF and ATP5PF and ATP5ME and ATP5PB) or (ATP5MG and NSF and ATP5PD and ATP5PB and ATP5MF and ATP5MC3 and ATP5PF and ATP5ME) or (ATP5MG and NSF and ATP5PD and ATP5MF and ATP5PB and ATP5PF and ATP5MC3 and ATP5ME) or (NSF and ATP5PB and ATP5PD and ATP5PF and ATP5ME and ATP5MG and ATP5MC2 and ATP5MF) or (ATP5MG and NSF and ATP5PD and ATP5PB and ATP5MF and ATP5MC2 and ATP5PF and ATP5ME) or (ATP5MC3 and ATP5MG and NSF and ATP5PD and ATP5MF and ATP5PF and ATP5ME and ATP5PB) or (NSF and ATP5MF and ATP5PD and ATP5ME and ATP5PB and ATP5MG and ATP5MC2 and ATP5PF) or (NSF and ATP5PB and ATP5PD and ATP5PF and ATP5MC1 and ATP5ME and ATP5MG and ATP5MF) or (ATP5MC2 and NSF and ATP5MF and ATP5PB and ATP5PD and ATP5ME and ATP5MG and ATP5PF) or (ATP5MC3 and ATP5MG and NSF and ATP5PD and ATP5PB and ATP5PF and ATP5MF and ATP5ME) or (ATP5MC3 and ATP5MG and NSF and ATP5PD and ATP5MF and ATP5PF and ATP5ME and ATP5PB) or (ATP5MG and NSF and ATP5PD and ATP5PB and ATP5MF and ATP5MC1 and ATP5PF and ATP5ME) or (ATP5MG and NSF and ATP5PD and ATP5MF and ATP5MC2 and ATP5PB and ATP5PF and ATP5ME) or (ATP5MG and NSF and ATP5MC1 and ATP5PD and ATP5PB and ATP5MF and ATP5PF and ATP5ME) or (ATP5MC3 and ATP5MG and NSF and ATP5PD and ATP5MF and ATP5PB and ATP5PF and ATP5ME) or (ATP5MG and NSF and ATP5MC1 and ATP5PD and ATP5MF and ATP5PB and ATP5PF and ATP5ME) or (ATP5MG and NSF and ATP5PD and ATP5MF and ATP5PB and ATP5PF and ATP5MC1 and ATP5ME) or (ATP5MG and NSF and ATP5PD and ATP5MF and ATP5PF and ATP5ME and ATP5MC3 and ATP5PB) or (ATP5MC2 and NSF and ATP5PB and ATP5PD and ATP5PF and ATP5ME and ATP5MG and ATP5MF) or (ATP5MG and NSF and ATP5MC1 and ATP5PD and ATP5PB and ATP5MF and ATP5PF and ATP5ME) or (NSF and ATP5MF and ATP5PB and ATP5PD and ATP5ME and ATP5MC3 and ATP5MG and ATP5PF) or (NSF and ATP5PB and ATP5PD and ATP5ME and ATP5MC3 and ATP5MG and ATP5PF and ATP5MF) or (ATP5MG and NSF and ATP5MC1 and ATP5PB and ATP5PD and ATP5PF and ATP5MF and ATP5ME) or (ATP5MC3 and ATP5MG and NSF and ATP5PD and ATP5PB and ATP5PF and ATP5MF and ATP5ME) or (ATP5MG and NSF and ATP5PD and ATP5MF and ATP5PF and ATP5MC1 and ATP5ME and ATP5PB) or (ATP5MG and NSF and ATP5MC1 and ATP5PB and ATP5MF and ATP5PD and ATP5PF and ATP5ME) or (ATP5MC3 and NSF and ATP5MF and ATP5PD and ATP5PF and ATP5ME and ATP5PB and ATP5MG) or (ATP5MG and NSF and ATP5PD and ATP5PB and ATP5PF and ATP5MF and ATP5MC3 and ATP5ME) or (ATP5MG and NSF and ATP5PD and ATP5MF and ATP5PF and ATP5MC1 and ATP5ME and ATP5PB) or (ATP5MG and NSF and ATP5PD and ATP5PB and ATP5MF and ATP5PF and ATP5ME and ATP5MC3) or (ATP5MG and NSF and ATP5PD and ATP5MF and ATP5MC2 and ATP5PF and ATP5ME and ATP5PB) or (NSF and ATP5PB and ATP5PD and ATP5ME and ATP5MG and ATP5MC2 and ATP5MF and ATP5PF) or (NSF and ATP5MF and ATP5PB and ATP5PD and ATP5PF and ATP5ME and ATP5MG and ATP5MC3) or (ATP5MG and NSF and ATP5PD and ATP5PB and ATP5MF and ATP5MC2 and ATP5PF and ATP5ME) or (ATP5MC2 and NSF and ATP5MF and ATP5PB and ATP5PD and ATP5PF and ATP5ME and ATP5MG) or (NSF and ATP5MF and ATP5PB and ATP5PD and ATP5MC1 and ATP5ME and ATP5MG and ATP5PF) or (NSF and ATP5MF and ATP5PF and ATP5PD and ATP5ME and ATP5PB and ATP5MG and ATP5MC2) or (ATP5MG and NSF and ATP5MC1 and ATP5PD and ATP5MF and ATP5PF and ATP5ME and ATP5PB) or (ATP5MG and NSF and ATP5MC1 and ATP5PD and ATP5PF and ATP5MF and ATP5ME and ATP5PB) or (ATP5MG and NSF and ATP5PD and ATP5PF and ATP5MF and ATP5MC1 and ATP5ME and ATP5PB) or (ATP5MG and NSF and ATP5PD and ATP5MF and ATP5MC1 and ATP5PF and ATP5ME and ATP5PB) or (ATP5MG and NSF and ATP5MC1 and ATP5PD and ATP5PF and ATP5MF and ATP5ME and ATP5PB) or (ATP5MC2 and NSF and ATP5PD and ATP5ME and ATP5PB and ATP5MG and ATP5PF and ATP5MF) or (ATP5MG and NSF and ATP5PD and ATP5MF and ATP5PB and ATP5MC1 and ATP5PF and ATP5ME) or (NSF and ATP5PD and ATP5ME and ATP5MC3 and ATP5PB and ATP5MG and ATP5MF and ATP5PF) or (ATP5MG and NSF and ATP5PD and ATP5MF and ATP5PB and ATP5PF and ATP5MC3 and ATP5ME) or (ATP5MG and ATP5MC2 and NSF and ATP5PD and ATP5PB and ATP5MF and ATP5PF and ATP5ME) or (ATP5MG and NSF and ATP5PD and ATP5PB and ATP5MF and ATP5PF and ATP5MC3 and ATP5ME) or (ATP5MG and NSF and ATP5PD and ATP5PF and ATP5MF and ATP5MC3 and ATP5ME and ATP5PB) or (ATP5MG and ATP5MC2 and NSF and ATP5PD and ATP5MF and ATP5PB and ATP5PF and ATP5ME) or (ATP5MC3 and NSF and ATP5MF and ATP5PB and ATP5PD and ATP5PF and ATP5ME and ATP5MG) or (ATP5MG and NSF and ATP5PD and ATP5PB and ATP5PF and ATP5MF and ATP5ME and ATP5MC3) or (ATP5MC3 and NSF and ATP5PB and ATP5PD and ATP5ME and ATP5MG and ATP5MF and ATP5PF) or (ATP5MC3 and ATP5MG and NSF and ATP5PD and ATP5MF and ATP5PB and ATP5PF and ATP5ME) or (ATP5MC2 and NSF and ATP5PD and ATP5ME and ATP5PB and ATP5MG and ATP5MF and ATP5PF) or (NSF and ATP5PB and ATP5PD and ATP5MC1 and ATP5ME and ATP5MG and ATP5PF and ATP5MF) or (NSF and ATP5MF and ATP5PD and ATP5ME and ATP5MC3 and ATP5PB and ATP5MG and ATP5PF) or (ATP5MG and NSF and ATP5PD and ATP5MC2 and ATP5MF and ATP5PF and ATP5ME and ATP5PB) or (NSF and ATP5PF and ATP5PB and ATP5PD and ATP5ME and ATP5MG and ATP5MC3 and ATP5MF) or (ATP5MG and NSF and ATP5PD and ATP5PB and ATP5PF and ATP5MC2 and ATP5MF and ATP5ME) or (ATP5MC3 and ATP5MG and NSF and ATP5PD and ATP5MF and ATP5PF and ATP5ME and ATP5PB) or (ATP5MG and NSF and ATP5MC1 and ATP5MF and ATP5PB and ATP5PD and ATP5PF and ATP5ME) or (ATP5MC3 and ATP5MG and NSF and ATP5PD and ATP5MF and ATP5PF and ATP5ME and ATP5PB) or (ATP5MC3 and NSF and ATP5MF and ATP5PD and ATP5ME and ATP5PB and ATP5MG and ATP5PF) or (ATP5MG and ATP5MC2 and NSF and ATP5PD and ATP5PB and ATP5MF and ATP5PF and ATP5ME) or (NSF and ATP5MF and ATP5PD and ATP5ME and ATP5MC3 and ATP5PB and ATP5MG and ATP5PF) or (NSF and ATP5MF and ATP5PD and ATP5MC1 and ATP5ME and ATP5PB and ATP5MG and ATP5PF) or (NSF and ATP5MF and ATP5PD and ATP5MC1 and ATP5ME and ATP5PB and ATP5MG and ATP5PF) or (NSF and ATP5PB and ATP5PD and ATP5ME and ATP5MG and ATP5MF and ATP5MC3 and ATP5PF) or (ATP5MG and NSF and ATP5PD and ATP5MF and ATP5PF and ATP5PB and ATP5ME and ATP5MC3) or (ATP5MG and NSF and ATP5PD and ATP5MF and ATP5PB and ATP5PF and ATP5ME and ATP5MC3) or (ATP5MG and NSF and ATP5PD and ATP5PB and ATP5MF and ATP5PF and ATP5ME and ATP5MC3) or (NSF and ATP5PB and ATP5PD and ATP5MC1 and ATP5ME and ATP5MG and ATP5MF and ATP5PF) or (ATP5MG and NSF and ATP5MC1 and ATP5PD and ATP5PB and ATP5PF and ATP5MF and ATP5ME) or (ATP5MC2 and NSF and ATP5MF and ATP5PD and ATP5ME and ATP5PB and ATP5MG and ATP5PF) or (NSF and ATP5PB and ATP5PD and ATP5ME and ATP5MC3 and ATP5MG and ATP5MF and ATP5PF) or (ATP5MG and NSF and ATP5PD and ATP5PF and ATP5MF and ATP5PB and ATP5MC1 and ATP5ME) or (NSF and ATP5PB and ATP5PD and ATP5PF and ATP5ME and ATP5MC3 and ATP5MG and ATP5MF) or (NSF and ATP5PD and ATP5ME and ATP5PB and ATP5MG and ATP5MC2 and ATP5MF and ATP5PF) or (NSF and ATP5MF and ATP5PB and ATP5PD and ATP5ME and ATP5MG and ATP5PF and ATP5MC3) or (ATP5MG and ATP5MC2 and NSF and ATP5PD and ATP5MF and ATP5PF and ATP5ME and ATP5PB) or (ATP5MG and NSF and ATP5PD and ATP5PF and ATP5MF and ATP5MC2 and ATP5ME and ATP5PB) or (NSF and ATP5PB and ATP5PD and ATP5MC1 and ATP5ME and ATP5MG and ATP5MF and ATP5PF) or (NSF and ATP5MF and ATP5PB and ATP5PD and ATP5PF and ATP5ME and ATP5MG and ATP5MC2) or (ATP5MG and NSF and ATP5PD and ATP5MF and ATP5PB and ATP5MC3 and ATP5PF and ATP5ME) or (ATP5MC3 and NSF and ATP5PD and ATP5PF and ATP5ME and ATP5PB and ATP5MG and ATP5MF) or (NSF and ATP5MF and ATP5PB and ATP5PD and ATP5PF and ATP5ME and ATP5MC3 and ATP5MG) or (NSF and ATP5MF and ATP5PD and ATP5ME and ATP5PB and ATP5MG and ATP5MC2 and ATP5PF) or (ATP5MG and NSF and ATP5MC1 and ATP5MF and ATP5PD and ATP5PF and ATP5ME and ATP5PB) or (ATP5MG and ATP5MC2 and NSF and ATP5PD and ATP5MF and ATP5PB and ATP5PF and ATP5ME) or (ATP5MG and NSF and ATP5PD and ATP5PB and ATP5MF and ATP5MC3 and ATP5PF and ATP5ME) or (ATP5MG and ATP5MC2 and NSF and ATP5PD and ATP5PB and ATP5PF and ATP5MF and ATP5ME) or (ATP5MC3 and NSF and ATP5PB and ATP5PD and ATP5ME and ATP5MG and ATP5MF and ATP5PF) or (ATP5MG and NSF and ATP5MC1 and ATP5PD and ATP5PB and ATP5MF and ATP5PF and ATP5ME) or (ATP5MG and NSF and ATP5MC1 and ATP5PD and ATP5MF and ATP5PB and ATP5PF and ATP5ME) or (ATP5MG and NSF and ATP5MC1 and ATP5PB and ATP5MF and ATP5PD and ATP5PF and ATP5ME) or (ATP5MG and NSF and ATP5PD and ATP5PB and ATP5MC2 and ATP5PF and ATP5MF and ATP5ME) or (NSF and ATP5PB and ATP5PF and ATP5PD and ATP5ME and ATP5MG and ATP5MC2 and ATP5MF) or (ATP5MC3 and ATP5MG and NSF and ATP5PD and ATP5MF and ATP5PF and ATP5ME and ATP5PB) or (ATP5MC3 and ATP5MG and NSF and ATP5PD and ATP5PB and ATP5MF and ATP5PF and ATP5ME) or (ATP5MG and NSF and ATP5PD and ATP5PF and ATP5PB and ATP5MF and ATP5ME and ATP5MC3) or (ATP5MC2 and NSF and ATP5PF and ATP5PB and ATP5PD and ATP5ME and ATP5MG and ATP5MF) or (NSF and ATP5MF and ATP5PD and ATP5MC1 and ATP5ME and ATP5PB and ATP5MG and ATP5PF) or (ATP5MG and NSF and ATP5MC1 and ATP5MF and ATP5PF and ATP5PB and ATP5PD and ATP5ME) or (NSF and ATP5PF and ATP5PB and ATP5PD and ATP5ME and ATP5MG and ATP5MC2 and ATP5MF) or (ATP5MG and NSF and ATP5MC1 and ATP5PD and ATP5MF and ATP5PF and ATP5ME and ATP5PB) or (ATP5MG and NSF and ATP5PD and ATP5PF and ATP5PB and ATP5MF and ATP5MC1 and ATP5ME) or (ATP5MG and NSF and ATP5MC1 and ATP5PD and ATP5MF and ATP5PB and ATP5PF and ATP5ME) or (ATP5MC3 and ATP5MG and NSF and ATP5PD and ATP5MF and ATP5PF and ATP5ME and ATP5PB) or (ATP5MC3 and ATP5MG and NSF and ATP5PD and ATP5PB and ATP5MF and ATP5PF and ATP5ME)or (ATP5MG and NSF and ATP5PD and ATP5PF and ATP5MF and ATP5MC3 and ATP5ME and ATP5PB) or (NSF and ATP5PB and ATP5PD and ATP5ME and ATP5MC3 and ATP5MG and ATP5MF and ATP5PF) or (ATP5MG and NSF and ATP5PD and ATP5MF and ATP5MC2 and ATP5PF and ATP5ME and ATP5PB) or (ATP5MG and NSF and ATP5MC1 and ATP5PD and ATP5MF and ATP5PB and ATP5PF and ATP5ME) or (ATP5MG and NSF and ATP5MC1 and ATP5PB and ATP5PD and ATP5MF and ATP5PF and ATP5ME) or (ATP5MG and NSF and ATP5PD and ATP5MF and ATP5PF and ATP5ME and ATP5MC3 and ATP5PB) or (ATP5MC3 and ATP5MG and NSF and ATP5PD and ATP5MF and ATP5PF and ATP5ME and ATP5PB) or (ATP5MC2 and NSF and ATP5MF and ATP5PB and ATP5PD and ATP5ME and ATP5MG and ATP5PF) or (NSF and ATP5PD and ATP5ME and ATP5PB and ATP5MG and ATP5MC2 and ATP5PF and ATP5MF) or (ATP5MG and NSF and ATP5PD and ATP5MF and ATP5PF and ATP5MC1 and ATP5ME and ATP5PB) or (ATP5MG and NSF and ATP5MC1 and ATP5PD and ATP5MF and ATP5PF and ATP5ME and ATP5PB) or (ATP5MG and NSF and ATP5PD and ATP5MF and ATP5PF and ATP5ME and ATP5MC3 and ATP5PB) or (ATP5MG and NSF and ATP5PD and ATP5MC2 and ATP5PB and ATP5MF and ATP5PF and ATP5ME) or (ATP5MC3 and NSF and ATP5PB and ATP5PF and ATP5PD and ATP5ME and ATP5MG and ATP5MF) or (ATP5MG and NSF and ATP5MC1 and ATP5PD and ATP5MF and ATP5PF and ATP5ME and ATP5PB) or (ATP5MC3 and NSF and ATP5PB and ATP5PD and ATP5PF and ATP5ME and ATP5MG and ATP5MF) or (ATP5MC2 and NSF and ATP5PD and ATP5ME and ATP5PB and ATP5MG and ATP5PF and ATP5MF) or (ATP5MG and NSF and ATP5PD and ATP5MF and ATP5PB and ATP5PF and ATP5ME and ATP5MC3) or (ATP5MG and NSF and ATP5PD and ATP5MF and ATP5MC2 and ATP5PF and ATP5ME and ATP5PB) or (ATP5MG and ATP5MC2 and NSF and ATP5PD and ATP5MF and ATP5PF and ATP5ME and ATP5PB) or (ATP5MG and NSF and ATP5PD and ATP5MF and ATP5PB and ATP5PF and ATP5MC1 and ATP5ME) or (NSF and ATP5PB and ATP5PD and ATP5PF and ATP5ME and ATP5MG and ATP5MF and ATP5MC3) or (ATP5MG and NSF and ATP5PD and ATP5PB and ATP5MF and ATP5PF and ATP5ME and ATP5MC3) or (ATP5MC2 and NSF and ATP5PF and ATP5PD and ATP5ME and ATP5PB and ATP5MG and ATP5MF) or (NSF and ATP5PB and ATP5PD and ATP5ME and ATP5MC3 and ATP5MG and ATP5PF and ATP5MF) or (ATP5MG and ATP5MC2 and NSF and ATP5PD and ATP5PB and ATP5MF and ATP5PF and ATP5ME) or (ATP5MG and ATP5MC2 and NSF and ATP5PD and ATP5MF and ATP5PB and ATP5PF and ATP5ME) or (ATP5MG and NSF and ATP5PD and ATP5PF and ATP5MF and ATP5MC1 and ATP5ME and ATP5PB) or (ATP5MG and NSF and ATP5MC1 and ATP5PD and ATP5MF and ATP5PF and ATP5ME and ATP5PB) or (ATP5MG and NSF and ATP5MC1 and ATP5MF and ATP5PB and ATP5PD and ATP5PF and ATP5ME) or (NSF and ATP5PB and ATP5PD and ATP5ME and ATP5MG and ATP5PF and ATP5MC3 and ATP5MF) or (ATP5MG and NSF and ATP5MC1 and ATP5PD and ATP5MF and ATP5PB and ATP5PF and ATP5ME) or (NSF and ATP5PD and ATP5ME and ATP5PB and ATP5MG and ATP5MC2 and ATP5PF and ATP5MF) or (ATP5MC3 and ATP5MG and NSF and ATP5PD and ATP5PF and ATP5PB and ATP5MF and ATP5ME) or (ATP5MG and NSF and ATP5MC1 and ATP5PB and ATP5MF and ATP5PD and ATP5PF and ATP5ME) or (NSF and ATP5PB and ATP5PD and ATP5PF and ATP5ME and ATP5MC3 and ATP5MG and ATP5MF) or (NSF and ATP5PF and ATP5PB and ATP5PD and ATP5MC1 and ATP5ME and ATP5MG and ATP5MF) or (ATP5MG and NSF and ATP5PD and ATP5MF and ATP5PB and ATP5PF and ATP5MC2 and ATP5ME) or (ATP5MG and NSF and ATP5PD and ATP5PF and ATP5MF and ATP5PB and ATP5MC3 and ATP5ME) or (ATP5MG and NSF and ATP5PD and ATP5MF and ATP5PB and ATP5PF and ATP5MC3 and ATP5ME) or (NSF and ATP5PD and ATP5PF and ATP5ME and ATP5PB and ATP5MG and ATP5MF and ATP5MC3) or (NSF and ATP5MF and ATP5PD and ATP5ME and ATP5PB and ATP5MG and ATP5MC2 and ATP5PF) or (NSF and ATP5MF and ATP5PF and ATP5PB and ATP5PD and ATP5ME and ATP5MG and ATP5MC3) or (NSF and ATP5PB and ATP5PD and ATP5ME and ATP5MG and ATP5MC2 and ATP5PF and ATP5MF) or (ATP5MC2 and NSF and ATP5MF and ATP5PB and ATP5PD and ATP5ME and ATP5MG and ATP5PF) or (ATP5MC3 and NSF and ATP5PB and ATP5PF and ATP5PD and ATP5ME and ATP5MG and ATP5MF) or (NSF and ATP5PB and ATP5PD and ATP5MC1 and ATP5ME and ATP5MG and ATP5MF and ATP5PF) or (ATP5MG and NSF and ATP5PD and ATP5PB and ATP5PF and ATP5MF and ATP5MC1 and ATP5ME) or (NSF and ATP5PB and ATP5PD and ATP5ME and ATP5MG and ATP5MC2 and ATP5MF and ATP5PF) or (NSF and ATP5MF and ATP5PB and ATP5PD and ATP5MC1 and ATP5ME and ATP5MG and ATP5PF) or (ATP5MG and NSF and ATP5PD and ATP5MF and ATP5PF and ATP5MC3 and ATP5ME and ATP5PB) or (NSF and ATP5PD and ATP5ME and ATP5PB and ATP5MG and ATP5MC2 and ATP5MF and ATP5PF) or (ATP5MG and NSF and ATP5PD and ATP5PB and ATP5PF and ATP5MF and ATP5MC1 and ATP5ME) or (ATP5MG and NSF and ATP5MC1 and ATP5MF and ATP5PB and ATP5PD and ATP5PF and ATP5ME) or (NSF and ATP5MF and ATP5PB and ATP5PD and ATP5ME and ATP5MG and ATP5PF and ATP5MC3) or (NSF and ATP5PB and ATP5PD and ATP5MC1 and ATP5ME and ATP5MG and ATP5MF and ATP5PF) or (ATP5MG and NSF and ATP5MC1 and ATP5MF and ATP5PF and ATP5PD and ATP5ME and ATP5PB) or (ATP5MG and NSF and ATP5PD and ATP5PB and ATP5MC2 and ATP5MF and ATP5PF and ATP5ME) or (NSF and ATP5PB and ATP5PD and ATP5PF and ATP5ME and ATP5MG and ATP5MF and ATP5MC3) or (ATP5MC2 and NSF and ATP5PF and ATP5PD and ATP5ME and ATP5PB and ATP5MG and ATP5MF) or (ATP5MG and NSF and ATP5MC1 and ATP5MF and ATP5PB and ATP5PD and ATP5PF and ATP5ME) or (NSF and ATP5PB and ATP5PD and ATP5ME and ATP5MC3 and ATP5MG and ATP5MF and ATP5PF) or (NSF and ATP5PB and ATP5PD and ATP5MC1 and ATP5ME and ATP5MG and ATP5PF and ATP5MF) or (ATP5MG and NSF and ATP5PD and ATP5MF and ATP5PF and ATP5ME and ATP5MC3 and ATP5PB) or (ATP5MG and NSF and ATP5PD and ATP5MC2 and ATP5MF and ATP5PF and ATP5ME and ATP5PB) or (ATP5MG and NSF and ATP5MC1 and ATP5PD and ATP5MF and ATP5PF and ATP5ME and ATP5PB) or (NSF and ATP5PB and ATP5PD and ATP5ME and ATP5MG and ATP5MC2 and ATP5MF and ATP5PF) or (NSF and ATP5MF and ATP5PF and ATP5PD and ATP5ME and ATP5MC3 and ATP5PB and ATP5MG) or (ATP5MC3 and NSF and ATP5PF and ATP5PB and ATP5PD and ATP5ME and ATP5MG and ATP5MF) or (NSF and ATP5PB and ATP5PD and ATP5ME and ATP5MG and ATP5PF and ATP5MC3 and ATP5MF) or (ATP5MC3 and NSF and ATP5PD and ATP5ME and ATP5PB and ATP5MG and ATP5PF and ATP5MF) or (ATP5MG and NSF and ATP5MC1 and ATP5PD and ATP5MF and ATP5PB and ATP5PF and ATP5ME) or (ATP5MG and ATP5MC2 and NSF and ATP5PD and ATP5PB and ATP5MF and ATP5PF and ATP5ME) or (ATP5MG and ATP5MC2 and NSF and ATP5PD and ATP5MF and ATP5PF and ATP5ME and ATP5PB) or (ATP5MC2 and NSF and ATP5PB and ATP5PD and ATP5ME and ATP5MG and ATP5PF and ATP5MF) or (NSF and ATP5MF and ATP5PF and ATP5PD and ATP5MC1 and ATP5ME and ATP5PB and ATP5MG) or (ATP5MG and NSF and ATP5PD and ATP5MF and ATP5PF and ATP5MC3 and ATP5ME and ATP5PB) or (ATP5MG and ATP5MC2 and NSF and ATP5PD and ATP5MF and ATP5PB and ATP5PF and ATP5ME) or (ATP5MG and ATP5MC2 and NSF and ATP5PD and ATP5PB and ATP5PF and ATP5MF and ATP5ME) or (ATP5MC3 and ATP5MG and NSF and ATP5PD and ATP5PB and ATP5MF and ATP5PF and ATP5ME) or (ATP5MC3 and NSF and ATP5MF and ATP5PB and ATP5PD and ATP5ME and ATP5MG and ATP5PF) or (NSF and ATP5PB and ATP5PD and ATP5ME and ATP5MC3 and ATP5MG and ATP5PF and ATP5MF) or (NSF and ATP5PF and ATP5PD and ATP5ME and ATP5PB and ATP5MG and ATP5MC3 and ATP5MF) or (ATP5MC2 and NSF and ATP5PD and ATP5PF and ATP5ME and ATP5PB and ATP5MG and ATP5MF) or (ATP5MG and NSF and ATP5PD and ATP5MF and ATP5PB and ATP5PF and ATP5MC3 and ATP5ME) or (NSF and ATP5MF and ATP5PB and ATP5PF and ATP5PD and ATP5ME and ATP5MG and ATP5MC3) or (NSF and ATP5PD and ATP5ME and ATP5PB and ATP5MG and ATP5PF and ATP5MC3 and ATP5MF) or (ATP5MG and NSF and ATP5PD and ATP5MF and ATP5PB and ATP5MC1 and ATP5PF and ATP5ME) or (ATP5MC2 and NSF and ATP5MF and ATP5PB and ATP5PD and ATP5ME and ATP5MG and ATP5PF) or (ATP5MG and NSF and ATP5PD and ATP5PB and ATP5MF and ATP5PF and ATP5ME and ATP5MC3) or (NSF and ATP5MF and ATP5PB and ATP5PD and ATP5ME and ATP5MG and ATP5MC2 and ATP5PF) or (NSF and ATP5PB and ATP5PD and ATP5ME and ATP5MG and ATP5MC3 and ATP5MF and ATP5PF) or (ATP5MG and NSF and ATP5PD and ATP5MF and ATP5MC2 and ATP5PB and ATP5PF and ATP5ME) or (ATP5MG and NSF and ATP5PD and ATP5PF and ATP5MF and ATP5MC1 and ATP5ME and ATP5PB) or (ATP5MG and NSF and ATP5MC1 and ATP5PD and ATP5PF and ATP5MF and ATP5PB and ATP5ME) or (NSF and ATP5MF and ATP5PD and ATP5PF and ATP5ME and ATP5MC3 and ATP5PB and ATP5MG) or (ATP5MG and NSF and ATP5MC1 and ATP5PD and ATP5MF and ATP5PB and ATP5PF and ATP5ME) or (ATP5MG and NSF and ATP5PD and ATP5MF and ATP5PB and ATP5PF and ATP5ME and ATP5MC3) or (NSF and ATP5PD and ATP5PF and ATP5ME and ATP5PB and ATP5MG and ATP5MC2 and ATP5MF) or (ATP5MC2 and NSF and ATP5MF and ATP5PD and ATP5ME and ATP5PB and ATP5MG and ATP5PF) or (ATP5MG and NSF and ATP5MC1 and ATP5MF and ATP5PB and ATP5PD and ATP5PF and ATP5ME) or (ATP5MC3 and NSF and ATP5PB and ATP5PD and ATP5ME and ATP5MG and ATP5PF and ATP5MF) or (ATP5MG and NSF and ATP5PD and ATP5PB and ATP5MF and ATP5PF and ATP5ME and ATP5MC3) or (ATP5MG and NSF and ATP5PD and ATP5MF and ATP5MC1 and ATP5PF and ATP5ME and ATP5PB) or (ATP5MG and ATP5MC2 and NSF and ATP5PD and ATP5MF and ATP5PB and ATP5PF and ATP5ME) or (ATP5MG and NSF and ATP5PD and ATP5MF and ATP5PF and ATP5ME and ATP5MC3 and ATP5PB) or (ATP5MC2 and NSF and ATP5PB and ATP5PD and ATP5ME and ATP5MG and ATP5MF and ATP5PF) or (ATP5MC3 and NSF and ATP5PB and ATP5PD and ATP5ME and ATP5MG and ATP5MF and ATP5PF) or (ATP5MC3 and NSF and ATP5MF and ATP5PD and ATP5ME and ATP5PB and ATP5MG and ATP5PF) or (ATP5MG and NSF and ATP5MC1 and ATP5PF and ATP5MF and ATP5PB and ATP5PD and ATP5ME) or (ATP5MG and NSF and ATP5MC1 and ATP5MF and ATP5PD and ATP5PF and ATP5ME and ATP5PB) or (NSF and ATP5MF and ATP5PF and ATP5PB and ATP5PD and ATP5ME and ATP5MC3 and ATP5MG) or (ATP5MG and NSF and ATP5MC1 and ATP5PD and ATP5PB and ATP5PF and ATP5MF and ATP5ME) or (NSF and ATP5PF and ATP5PB and ATP5PD and ATP5ME and ATP5MC3 and ATP5MG and ATP5MF) or (ATP5MG and NSF and ATP5PD and ATP5MC2 and ATP5PB and ATP5PF and ATP5MF and ATP5ME) or (ATP5MG and NSF and ATP5PD and ATP5MF and ATP5PB and ATP5PF and ATP5ME and ATP5MC3) or (ATP5MC3 and NSF and ATP5MF and ATP5PB and ATP5PD and ATP5PF and ATP5ME and ATP5MG) or (NSF and ATP5MF and ATP5PB and ATP5PF and ATP5PD and ATP5ME and ATP5MC3 and ATP5MG) or (ATP5MG and NSF and ATP5PD and ATP5MF and ATP5PB and ATP5PF and ATP5MC3 and ATP5ME) or (ATP5MC3 and ATP5MG and NSF and ATP5PD and ATP5PF and ATP5MF and ATP5ME and ATP5PB) or (ATP5MG and NSF and ATP5PD and ATP5PB and ATP5PF and ATP5MF and ATP5MC1 and ATP5ME) or (NSF and ATP5MF and ATP5PB and ATP5PD and ATP5ME and ATP5MG and ATP5PF and ATP5MC3) or (ATP5MG and NSF and ATP5MC1 and ATP5PD and ATP5PB and ATP5PF and ATP5MF and ATP5ME) or (NSF and ATP5PB and ATP5PD and ATP5PF and ATP5ME and ATP5MG and ATP5MC2 and ATP5MF) or (NSF and ATP5PD and ATP5PF and ATP5MC1 and ATP5ME and ATP5PB and ATP5MG and ATP5MF) or (NSF and ATP5PD and ATP5ME and ATP5PB and ATP5MG and ATP5MC2 and ATP5MF and ATP5PF) or (ATP5MC2 and NSF and ATP5PB and ATP5PD and ATP5ME and ATP5MG and ATP5MF and ATP5PF) or (ATP5MC3 and ATP5MG and NSF and ATP5PD and ATP5MF and ATP5PF and ATP5ME and ATP5PB) or (ATP5MG and NSF and ATP5MC1 and ATP5PB and ATP5PF and ATP5MF and ATP5PD and ATP5ME) or (ATP5MG and NSF and ATP5MC1 and ATP5PD and ATP5MF and ATP5PB and ATP5PF and ATP5ME) or (ATP5MG and NSF and ATP5PD and ATP5PB and ATP5PF and ATP5MF and ATP5MC3 and ATP5ME) or (NSF and ATP5PB and ATP5PD and ATP5ME and ATP5MG and ATP5MC2 and ATP5PF and ATP5MF) or (ATP5MG and NSF and ATP5PD and ATP5MF and ATP5MC2 and ATP5PF and ATP5ME and ATP5PB) or (NSF and ATP5MF and ATP5PB and ATP5PD and ATP5ME and ATP5MC3 and ATP5MG and ATP5PF) or (NSF and ATP5MF and ATP5PD and ATP5ME and ATP5MC3 and ATP5PB and ATP5MG and ATP5PF) or (NSF and ATP5MF and ATP5PF and ATP5PD and ATP5ME and ATP5PB and ATP5MG and ATP5MC3) or (ATP5MG and NSF and ATP5PD and ATP5PB and ATP5PF and ATP5MF and ATP5MC2 and ATP5ME) or (ATP5MC3 and NSF and ATP5PD and ATP5ME and ATP5PB and ATP5MG and ATP5MF and ATP5PF) or (ATP5MG and ATP5MC2 and NSF and ATP5PD and ATP5MF and ATP5PB and ATP5PF and ATP5ME) or (NSF and ATP5PB and ATP5PD and ATP5ME and ATP5MC3 and ATP5MG and ATP5MF and ATP5PF) or (ATP5MG and NSF and ATP5PD and ATP5MF and ATP5MC2 and ATP5PB and ATP5PF and ATP5ME) or (ATP5MC3 and ATP5MG and NSF and ATP5PD and ATP5PB and ATP5PF and ATP5MF and ATP5ME) or (ATP5MC3 and ATP5MG and NSF and ATP5PD and ATP5PF and ATP5MF and ATP5ME and ATP5PB) or (ATP5MG and NSF and ATP5PD and ATP5PB and ATP5MF and ATP5PF and ATP5MC1 and ATP5ME) or (NSF and ATP5PB and ATP5PD and ATP5PF and ATP5MC1 and ATP5ME and ATP5MG and ATP5MF) or (ATP5MC2 and NSF and ATP5PD and ATP5ME and ATP5PB and ATP5MG and ATP5MF and ATP5PF) or (ATP5MC2 and NSF and ATP5MF and ATP5PB and ATP5PD and ATP5ME and ATP5MG and ATP5PF) or (ATP5MG and NSF and ATP5PD and ATP5PB and ATP5MF and ATP5MC1 and ATP5PF and ATP5ME) or (ATP5MG and NSF and ATP5MC1 and ATP5MF and ATP5PB and ATP5PF and ATP5PD and ATP5ME) or (ATP5MC3 and ATP5MG and NSF and ATP5PD and ATP5PF and ATP5MF and ATP5PB and ATP5ME) or (NSF and ATP5PB and ATP5PD and ATP5ME and ATP5MG and ATP5MC2 and ATP5MF and ATP5PF)or (ATP5MC3 and ATP5MG and NSF and ATP5PD and ATP5PB and ATP5PF and ATP5MF and ATP5ME) or (ATP5MG and NSF and ATP5PD and ATP5MF and ATP5PF and ATP5ME and ATP5MC3 and ATP5PB) or (NSF and ATP5PB and ATP5PF and ATP5PD and ATP5MC1 and ATP5ME and ATP5MG and ATP5MF) or (ATP5MG and NSF and ATP5MC1 and ATP5PD and ATP5MF and ATP5PF and ATP5ME and ATP5PB) or (ATP5MG and NSF and ATP5PD and ATP5MF and ATP5PB and ATP5PF and ATP5MC1 and ATP5ME) or (NSF and ATP5MF and ATP5PB and ATP5PD and ATP5MC1 and ATP5ME and ATP5MG and ATP5PF) or (ATP5MG and ATP5MC2 and NSF and ATP5PD and ATP5PB and ATP5MF and ATP5PF and ATP5ME)) and (ATP5PO and ATP5MGL and DMAC2L) | -
NADH2 u10mi | 5 Proton [mitochondrion] + Nicotinamide Adenine Dinucleotide - Reduced [mitochondrion] + Ubiquinone-10 [mitochondrion] -> Nicotinamide Adenine Dinucleotide [mitochondrion] + Ubiquinol-10 [mitochondrion] + 4 Proton [mitochondrial intermembrane space] | several | - | (NDUFB9 and NDUFS2 and NDUFS1 and NDUFA6 and NDUFA12 and NDUFB3 and NDUFB4 and NDUFS6 and NDUFC2 and NDUFA3 and NDUFA1 and NDUFS7 and NDUFS8 and NDUFB6 and NDUFC1 and NDUFA10 and NDUFS5 and NDUFB10 and MT-ND3 and TUSC3 and NDUFS3 and MT-ND6 and MT-ND4L and NDUFB1 and NDUFA7 and NDUFV1 and NDUFA5 and MT-ND4 and COXFA4 and NDUFA13 and NDUFB8 and NDUFA9 and NDUFA11 and NDUFB5 and NDUFS4 and NDUFB7 and MT-ND2 and NDUFA2 and NDUFA8 and NDUFB2 and MT-ND1 and NDUFV3 and NDUFAB1 and NDUFV2 and MT-ND5) or (NDUFB9 and NDUFS2 and NDUFS1 and NDUFA12 and NDUFA6 and NDUFB3 and NDUFB4 and NDUFS6 and NDUFA3 and NDUFC2 and NDUFA1 and NDUFS7 and NDUFS8 and TUSC3 and NDUFC1 and NDUFV3 and NDUFA10 and NDUFS5 and NDUFB10 and MT-ND3 and NDUFS3 and MT-ND6 and NDUFB6 and MT-ND4L and NDUFB1 and NDUFA7 and NDUFA5 and NDUFV1 and MT-ND4 and COXFA4 and NDUFA13 and NDUFB8 and NDUFA9 and NDUFA11 and NDUFB5 and NDUFS4 and MT-ND2 and NDUFB7 and NDUFA2 and NDUFA8 and NDUFB2 and NDUFAB1 and MT-ND1 and MT-ND5 and NDUFV2) or (NDUFB9 and NDUFS2 and NDUFS1 and NDUFA12 and NDUFA6 and NDUFB3 and NDUFB4 and NDUFS6 and NDUFC2 and NDUFA3 and NDUFS7 and NDUFA1 and NDUFS8 and TUSC3 and NDUFB6 and NDUFC1 and NDUFA10 and NDUFS5 and NDUFB10 and MT-ND3 and NDUFS3 and MT-ND6 and MT-ND4L and NDUFB1 and NDUFA7 and NDUFA5 and NDUFV1 and MT-ND4 and COXFA4 and NDUFA13 and NDUFB8 and NDUFA9 and NDUFB5 and NDUFA11 and NDUFS4 and MT-ND2 and NDUFB7 and NDUFA2 and NDUFA8 and NDUFB2 and NDUFV3 and NDUFAB1 and MT-ND1 and MT-ND5 and NDUFV2) or (NDUFB9 and NDUFS2 and NDUFS1 and NDUFA6 and NDUFA12 and NDUFB3 and NDUFB4 and NDUFS6 and NDUFC2 and NDUFA3 and NDUFS7 and NDUFA1 and NDUFS8 and NDUFC1 and NDUFA10 and NDUFS5 and MT-ND3 and NDUFB10 and NDUFS3 and TUSC3 and MT-ND6 and NDUFB6 and MT-ND4L and NDUFB1 and NDUFA7 and NDUFV1 and NDUFA5 and MT-ND4 and COXFA4 and NDUFA13 and NDUFB8 and NDUFA9 and NDUFB5 and NDUFA11 and NDUFS4 and NDUFB7 and MT-ND2 and NDUFA2 and NDUFA8 and NDUFB2 and NDUFAB1 and MT-ND1 and NDUFV3 and NDUFV2 and MT-ND5) or (NDUFB9 and NDUFS2 and NDUFS1 and NDUFA12 and NDUFA6 and NDUFB3 and NDUFB4 and NDUFS6 and NDUFA3 and NDUFC2 and NDUFA1 and NDUFS7 and NDUFS8 and NDUFC1 and NDUFV3 and NDUFA10 and NDUFS5 and NDUFB10 and MT-ND3 and NDUFS3 and TUSC3 and MT-ND6 and MT-ND4L and NDUFB6 and NDUFB1 and NDUFA7 and NDUFV1 and NDUFA5 and MT-ND4 and COXFA4 and NDUFA13 and NDUFB8 and NDUFA9 and NDUFA11 and NDUFB5 and NDUFS4 and NDUFB7 and MT-ND2 and NDUFA2 and NDUFA8 and NDUFB2 and NDUFAB1 and MT-ND1 and MT-ND5 and NDUFV2) or (NDUFB9 and NDUFS2 and NDUFS1 and NDUFA12 and NDUFA6 and NDUFB3 and NDUFB4 and NDUFS6 and NDUFA3 and NDUFC2 and NDUFS7 and NDUFA1 and NDUFS8 and NDUFB6 and NDUFC1 and NDUFV3 and NDUFA10 and NDUFS5 and MT-ND3 and NDUFB10 and NDUFS3 and TUSC3 and MT-ND6 and MT-ND4L and NDUFB1 and NDUFA7 and NDUFV1 and NDUFA5 and MT-ND4 and COXFA4 and NDUFA13 and NDUFB8 and NDUFA9 and NDUFA11 and NDUFB5 and NDUFS4 and NDUFB7 and MT-ND2 and NDUFA2 and NDUFA8 and NDUFB2 and MT-ND1 and NDUFAB1 and NDUFV2 and MT-ND5) or (NDUFB9 and NDUFS2 and NDUFS1 and NDUFA6 and NDUFA12 and NDUFB3 and NDUFB4 and NDUFS6 and NDUFC2 and NDUFA3 and NDUFA1 and NDUFS7 and NDUFS8 and TUSC3 and NDUFC1 and NDUFA10 and NDUFS5 and MT-ND3 and NDUFB10 and NDUFS3 and MT-ND6 and NDUFB6 and MT-ND4L and NDUFB1 and NDUFA7 and NDUFV1 and NDUFA5 and MT-ND4 and COXFA4 and NDUFA13 and NDUFB8 and NDUFA9 and NDUFB5 and NDUFA11 and NDUFS4 and NDUFB7 and MT-ND2 and NDUFA2 and NDUFA8 and NDUFB2 and MT-ND1 and NDUFV3 and NDUFAB1 and MT-ND5 and NDUFV2) or (NDUFB9 and NDUFS2 and NDUFS1 and NDUFA6 and NDUFA12 and NDUFB3 and NDUFB4 and NDUFS6 and NDUFC2 and NDUFA3 and NDUFS7 and NDUFA1 and NDUFS8 and TUSC3 and NDUFB6 and NDUFC1 and NDUFV3 and NDUFA10 and NDUFS5 and MT-ND3 and NDUFB10 and NDUFS3 and MT-ND6 and MT-ND4L and NDUFB1 and NDUFA7 and NDUFA5 and NDUFV1 and MT-ND4 and COXFA4 and NDUFA13 and NDUFB8 and NDUFA9 and NDUFB5 and NDUFA11 and NDUFS4 and NDUFB7 and MT-ND2 and NDUFA2 and NDUFA8 and NDUFB2 and NDUFAB1 and MT-ND1 and MT-ND5 and NDUFV2 and NDUFB11) | -
CYOR u10mi | 2 Proton [mitochondrion] + 2 Ferricytochrome C [mitochondrion] + Ubiquinol-10 [mitochondrion] -> Ubiquinone-10 [mitochondrion] + 2 Ferrocytochrome C [mitochondrion] + 4 Proton [mitochondrial intermembrane space] | several | - | (UQCRC1 and UQCRH and MT-CYB and UQCR10 and UQCR11 and UQCRC2 and UQCRFS1 and CYC1 and UQCRQ and UQCRB) or (UQCRC1 and UQCRH and MT-CYB and UQCR10 and UQCR11 and UQCRC2 and CYC1 and UQCRFS1 and UQCRQ and UQCRB) | -
CYOOm3i | Oxygen [mitochondrion] + 7.92 Proton [mitochondrion] + 4 Ferrocytochrome C [mitochondrion] -> 1.96 Water [mitochondrion] + 4 Ferricytochrome C [mitochondrion] + 0.02 Superoxide [mitochondrion] + 4 Proton [mitochondrial intermembrane space] | several | - | COX8A and COX7A2 and COX5B and COX4I1 and COX8C and COX7A2L and COX7C and MT-CO1 and COX7B and COX6A2 and COX6C and MT-CO2 and COX5A and COX6B2 and MT-CO3 and COX7B2 and COX7A1 and COX6B1 and COX4I2 and COX6A1 | -